Protein degradation in Homo sapiens
Subsystem of blankName (saracardoso/Metabolic_Models), a genome-scale metabolic model of Homo sapiens. It holds 35 reactions and 21 genes.

1. MAR05258
   albumin + 608 ATP + 1216 H2O → 608 ADP + 63 alanine + 27 arginine + 17 asparagine + 36 aspartate + 35 cysteine + 62 glutamate + 20 glutamine + 13 glycine + 619 H+ + 16 histidine + 9 isoleucine + 64 leucine + 60 lysine + 7 methionine + 35 phenylalanine + 608 Pi + 24 proline + 28 serine + 29 threonine + 2 tryptophan + 19 tyrosine + 43 valine  (cytosol)
   Genes: ALB Closed in the default model.

2. MAR05259
   albumin [lysosome] + 608 ATP [lysosome] + 1216 H2O [lysosome] → 608 ADP [lysosome] + 63 alanine [lysosome] + 27 arginine [lysosome] + 17 asparagine [lysosome] + 36 aspartate [lysosome] + 35 cysteine [lysosome] + 62 glutamate [lysosome] + 20 glutamine [lysosome] + 13 glycine [lysosome] + 619 H+ [cytosol] + 16 histidine [lysosome] + 9 isoleucine [lysosome] + 64 leucine [lysosome] + 60 lysine [lysosome] + 7 methionine [lysosome] + 35 phenylalanine [lysosome] + 608 Pi [lysosome] + 24 proline [lysosome] + 28 serine [lysosome] + 29 threonine [lysosome] + 2 tryptophan [lysosome] + 19 tyrosine [lysosome] + 43 valine [lysosome]
   Genes: CTSA or CTSG or LGMN or CTSZ or CTSH or CTSC or CTSD or NAPSA or CTSL or CTSV or CTSK or CTSS or CTSB or TPP1 or CTSW or CTSF or CTSE or CTSO Closed in the default model.

3. MAR05260
   antichymotrypsin + 422 ATP + 844 H2O → 422 ADP + 34 alanine + 16 arginine + 19 asparagine + 25 aspartate + 3 cysteine + 29 glutamate + 17 glutamine + 16 glycine + 434 H+ + 9 histidine + 20 isoleucine + 59 leucine + 26 lysine + 14 methionine + 25 phenylalanine + 422 Pi + 16 proline + 30 serine + 29 threonine + 3 tryptophan + 9 tyrosine + 24 valine  (cytosol) Closed in the default model.

4. MAR05261
   antichymotrypsin + 422 ATP + 844 H2O → 422 ADP + 34 alanine + 16 arginine + 19 asparagine + 25 aspartate + 3 cysteine + 29 glutamate + 17 glutamine + 16 glycine + 434 H+ + 9 histidine + 20 isoleucine + 59 leucine + 26 lysine + 14 methionine + 25 phenylalanine + 422 Pi + 16 proline + 30 serine + 29 threonine + 3 tryptophan + 9 tyrosine + 24 valine  (lysosome)
   Genes: CTSA or CTSG or LGMN or CTSZ or CTSH or CTSC or CTSD or NAPSA or CTSL or CTSV or CTSK or CTSS or CTSB or TPP1 or CTSW or CTSF or CTSE or CTSO Closed in the default model.

5. MAR05262
   antitrypsin + 417 ATP + 834 H2O → 417 ADP + 26 alanine + 7 arginine + 19 asparagine + 24 aspartate + 3 cysteine + 32 glutamate + 18 glutamine + 24 glycine + 432 H+ + 13 histidine + 20 isoleucine + 51 leucine + 34 lysine + 10 methionine + 27 phenylalanine + 417 Pi + 19 proline + 25 serine + 30 threonine + 3 tryptophan + 6 tyrosine + 27 valine  (cytosol) Closed in the default model.

6. MAR05263
   antitrypsin + 417 ATP + 834 H2O → 417 ADP + 26 alanine + 7 arginine + 19 asparagine + 24 aspartate + 3 cysteine + 32 glutamate + 18 glutamine + 24 glycine + 432 H+ + 13 histidine + 20 isoleucine + 51 leucine + 34 lysine + 10 methionine + 27 phenylalanine + 417 Pi + 19 proline + 25 serine + 30 threonine + 3 tryptophan + 6 tyrosine + 27 valine  (lysosome)
   Genes: CTSA or CTSG or LGMN or CTSZ or CTSH or CTSC or CTSD or NAPSA or CTSL or CTSV or CTSK or CTSS or CTSB or TPP1 or CTSW or CTSF or CTSE or CTSO Closed in the default model.

7. MAR05264
   apoB100 + 4560 ATP + 9120 H2O → 4560 ADP + 275 alanine + 150 arginine + 247 asparagine + 233 aspartate + 25 cysteine + 298 glutamate + 230 glutamine + 207 glycine + 4584 H+ + 115 histidine + 285 isoleucine + 533 leucine + 357 lysine + 79 methionine + 224 phenylalanine + 4560 Pi + 171 proline + 392 serine + 300 threonine + 37 tryptophan + 151 tyrosine + 252 valine  (cytosol) Closed in the default model.

8. MAR05265
   apoB100 + 4560 ATP + 9120 H2O → 4560 ADP + 275 alanine + 150 arginine + 247 asparagine + 233 aspartate + 25 cysteine + 298 glutamate + 230 glutamine + 207 glycine + 4584 H+ + 115 histidine + 285 isoleucine + 533 leucine + 357 lysine + 79 methionine + 224 phenylalanine + 4560 Pi + 171 proline + 392 serine + 300 threonine + 37 tryptophan + 151 tyrosine + 252 valine  (lysosome)
   Genes: CTSA or CTSG or LGMN or CTSZ or CTSH or CTSC or CTSD or NAPSA or CTSL or CTSV or CTSK or CTSS or CTSB or TPP1 or CTSW or CTSF or CTSE or CTSO

9. MAR05266
   apo-[ACP] + 123 ATP + 246 H2O → 123 ADP + 11 alanine + 9 arginine + asparagine + 8 aspartate + 2 cysteine + 5 glutamate + 7 glutamine + 6 glycine + 123 H+ + histidine + 4 isoleucine + 20 leucine + 4 lysine + 5 methionine + 3 phenylalanine + 123 Pi + 9 proline + 8 serine + 6 threonine + 4 tyrosine + 11 valine  (cytosol) Closed in the default model.

10. MAR05267
   86 ATP + 172 H2O + mitoApo-[ACP] → 86 ADP + 3 alanine + arginine + asparagine + 13 aspartate + cysteine + 9 glutamate + 3 glutamine + 3 glycine + 100 H+ + histidine + 8 isoleucine + 10 leucine + 7 lysine + 5 methionine + 3 phenylalanine + 86 Pi + 5 proline + 3 serine + threonine + 4 tyrosine + 6 valine  (mitochondria) Closed in the default model.

11. MAR05268
   apoC1 + 82 ATP + 164 H2O → 82 ADP + 5 alanine + 4 arginine + asparagine + 4 aspartate + 8 glutamate + 3 glutamine + 3 glycine + 81 H+ + 4 isoleucine + 12 leucine + 9 lysine + 2 methionine + 4 phenylalanine + 82 Pi + 4 proline + 9 serine + 3 threonine + tryptophan + 7 valine  (cytosol) Closed in the default model.

12. MAR05269
   apoC2 + 100 ATP + 200 H2O → 100 ADP + 7 alanine + 2 arginine + asparagine + 4 aspartate + 8 glutamate + 8 glutamine + 5 glycine + 104 H+ + isoleucine + 15 leucine + 6 lysine + 3 methionine + 4 phenylalanine + 100 Pi + 5 proline + 9 serine + 10 threonine + tryptophan + 5 tyrosine + 7 valine  (cytosol) Closed in the default model.

13. MAR05270
   apoC3 + 98 ATP + 196 H2O → 98 ADP + 15 alanine + 4 arginine + 7 aspartate + 5 glutamate + 6 glutamine + 3 glycine + 100 H+ + histidine + 11 leucine + 6 lysine + 3 methionine + 4 phenylalanine + 98 Pi + 3 proline + 12 serine + 5 threonine + 3 tryptophan + 2 tyrosine + 9 valine  (cytosol) Closed in the default model.

14. MAR05271
   2673 ATP + fibrinogen + 5346 H2O → 2673 ADP + 134 alanine + 134 arginine + 138 asparagine + 176 aspartate + 48 cysteine + 186 glutamate + 110 glutamine + 262 glycine + 2747 H+ + 62 histidine + 104 isoleucine + 166 leucine + 154 lysine + 48 methionine + 98 phenylalanine + 2673 Pi + 114 proline + 278 serine + 182 threonine + 60 tryptophan + 98 tyrosine + 122 valine  (cytosol) Closed in the default model.

15. MAR05272
   2673 ATP + fibrinogen + 5346 H2O → 2673 ADP + 134 alanine + 134 arginine + 138 asparagine + 176 aspartate + 48 cysteine + 186 glutamate + 110 glutamine + 262 glycine + 2747 H+ + 62 histidine + 104 isoleucine + 166 leucine + 154 lysine + 48 methionine + 98 phenylalanine + 2673 Pi + 114 proline + 278 serine + 182 threonine + 60 tryptophan + 98 tyrosine + 122 valine  (lysosome)
   Genes: CTSA or CTSG or LGMN or CTSZ or CTSH or CTSC or CTSD or NAPSA or CTSL or CTSV or CTSK or CTSS or CTSB or TPP1 or CTSW or CTSF or CTSE or CTSO Closed in the default model.

16. MAR05273
   405 ATP + 810 H2O + haptoglobin → 405 ADP + 30 alanine + 9 arginine + 21 asparagine + 25 aspartate + 12 cysteine + 25 glutamate + 17 glutamine + 31 glycine + 411 H+ + 13 histidine + 18 isoleucine + 31 leucine + 35 lysine + 5 methionine + 8 phenylalanine + 405 Pi + 21 proline + 18 serine + 22 threonine + 8 tryptophan + 21 tyrosine + 36 valine  (cytosol) Closed in the default model.

17. MAR05274
   405 ATP + 810 H2O + haptoglobin → 405 ADP + 30 alanine + 9 arginine + 21 asparagine + 25 aspartate + 12 cysteine + 25 glutamate + 17 glutamine + 31 glycine + 411 H+ + 13 histidine + 18 isoleucine + 31 leucine + 35 lysine + 5 methionine + 8 phenylalanine + 405 Pi + 21 proline + 18 serine + 22 threonine + 8 tryptophan + 21 tyrosine + 36 valine  (lysosome)
   Genes: CTSA or CTSG or LGMN or CTSZ or CTSH or CTSC or CTSD or NAPSA or CTSL or CTSV or CTSK or CTSS or CTSB or TPP1 or CTSW or CTSF or CTSE or CTSO Closed in the default model.

18. MAR05275
   809 ATP + 1618 H2O + plasminogen → 809 ADP + 37 alanine + 42 arginine + 40 asparagine + 36 aspartate + 48 cysteine + 56 glutamate + 31 glutamine + 62 glycine + 810 H+ + 24 histidine + 22 isoleucine + 48 leucine + 49 lysine + 11 methionine + 21 phenylalanine + 809 Pi + 69 proline + 56 serine + 61 threonine + 19 tryptophan + 30 tyrosine + 48 valine  (cytosol) Closed in the default model.

19. MAR05276
   809 ATP + 1618 H2O + plasminogen → 809 ADP + 37 alanine + 42 arginine + 40 asparagine + 36 aspartate + 48 cysteine + 56 glutamate + 31 glutamine + 62 glycine + 810 H+ + 24 histidine + 22 isoleucine + 48 leucine + 49 lysine + 11 methionine + 21 phenylalanine + 809 Pi + 69 proline + 56 serine + 61 threonine + 19 tryptophan + 30 tyrosine + 48 valine  (lysosome)
   Genes: CTSA or CTSG or LGMN or CTSZ or CTSH or CTSC or CTSD or NAPSA or CTSL or CTSV or CTSK or CTSS or CTSB or TPP1 or CTSW or CTSF or CTSE or CTSO

20. MAR05277
   621 ATP + 1242 H2O + prothrombin → 621 ADP + 42 alanine + 44 arginine + 25 asparagine + 35 aspartate + 26 cysteine + 51 glutamate + 26 glutamine + 49 glycine + 634 H+ + 13 histidine + 22 isoleucine + 51 leucine + 29 lysine + 9 methionine + 21 phenylalanine + 621 Pi + 33 proline + 38 serine + 36 threonine + 14 tryptophan + 21 tyrosine + 37 valine  (cytosol) Closed in the default model.

21. MAR05278
   621 ATP + 1242 H2O + prothrombin → 621 ADP + 42 alanine + 44 arginine + 25 asparagine + 35 aspartate + 26 cysteine + 51 glutamate + 26 glutamine + 49 glycine + 634 H+ + 13 histidine + 22 isoleucine + 51 leucine + 29 lysine + 9 methionine + 21 phenylalanine + 621 Pi + 33 proline + 38 serine + 36 threonine + 14 tryptophan + 21 tyrosine + 37 valine  (lysosome)
   Genes: CTSA or CTSG or LGMN or CTSZ or CTSH or CTSC or CTSD or NAPSA or CTSL or CTSV or CTSK or CTSS or CTSB or TPP1 or CTSW or CTSF or CTSE or CTSO Closed in the default model.

22. MAR05279
   MAM00186c + 697 ATP + 1394 H2O → 697 ADP + 61 alanine + 27 arginine + 34 asparagine + 45 aspartate + 40 cysteine + 42 glutamate + 17 glutamine + 52 glycine + 699 H+ + 19 histidine + 15 isoleucine + 65 leucine + 58 lysine + 10 methionine + 28 phenylalanine + 697 Pi + 32 proline + 41 serine + 30 threonine + 8 tryptophan + 26 tyrosine + 48 valine  (cytosol) Closed in the default model.

23. MAR05280
   MAM00186l + 697 ATP + 1394 H2O → 697 ADP + 61 alanine + 27 arginine + 34 asparagine + 45 aspartate + 40 cysteine + 42 glutamate + 17 glutamine + 52 glycine + 699 H+ + 19 histidine + 15 isoleucine + 65 leucine + 58 lysine + 10 methionine + 28 phenylalanine + 697 Pi + 32 proline + 41 serine + 30 threonine + 8 tryptophan + 26 tyrosine + 48 valine  (lysosome)
   Genes: CTSA or CTSG or LGMN or CTSZ or CTSH or CTSC or CTSD or NAPSA or CTSL or CTSV or CTSK or CTSS or CTSB or TPP1 or CTSW or CTSF or CTSE or CTSO Closed in the default model.

24. MAR05281
   apoE + 316 ATP + 632 H2O → 316 ADP + 39 alanine + 34 arginine + asparagine + 11 aspartate + 2 cysteine + 40 glutamate + 32 glutamine + 18 glycine + 320 H+ + 2 histidine + 2 isoleucine + 41 leucine + 13 lysine + 8 methionine + 4 phenylalanine + 316 Pi + 8 proline + 14 serine + 12 threonine + 8 tryptophan + 4 tyrosine + 24 valine  (cytosol) Closed in the default model.

25. MAR05282
   apoE + 316 ATP + 632 H2O → 316 ADP + 39 alanine + 34 arginine + asparagine + 11 aspartate + 2 cysteine + 40 glutamate + 32 glutamine + 18 glycine + 320 H+ + 2 histidine + 2 isoleucine + 41 leucine + 13 lysine + 8 methionine + 4 phenylalanine + 316 Pi + 8 proline + 14 serine + 12 threonine + 8 tryptophan + 4 tyrosine + 24 valine  (lysosome)
   Genes: CTSA or CTSG or LGMN or CTSZ or CTSH or CTSC or CTSD or NAPSA or CTSL or CTSV or CTSK or CTSS or CTSB or TPP1 or CTSW or CTSF or CTSE or CTSO Closed in the default model.

26. MAR05283
   apoA1 + 266 ATP + 532 H2O → 266 ADP + 23 alanine + 17 arginine + 5 asparagine + 16 aspartate + 30 glutamate + 19 glutamine + 11 glycine + 273 H+ + 6 histidine + 41 leucine + 22 lysine + 4 methionine + 8 phenylalanine + 266 Pi + 10 proline + 16 serine + 12 threonine + 5 tryptophan + 7 tyrosine + 15 valine  (cytosol) Closed in the default model.

27. MAR05284
   apoA1 + 266 ATP + 532 H2O → 266 ADP + 23 alanine + 17 arginine + 5 asparagine + 16 aspartate + 30 glutamate + 19 glutamine + 11 glycine + 273 H+ + 6 histidine + 41 leucine + 22 lysine + 4 methionine + 8 phenylalanine + 266 Pi + 10 proline + 16 serine + 12 threonine + 5 tryptophan + 7 tyrosine + 15 valine  (lysosome)
   Genes: CTSA or CTSG or LGMN or CTSZ or CTSH or CTSC or CTSD or NAPSA or CTSL or CTSV or CTSK or CTSS or CTSB or TPP1 or CTSW or CTSF or CTSE or CTSO Closed in the default model.

28. MAR05285
   284 ATP + 568 H2O + STAR → 284 ADP + 21 alanine + 20 arginine + 11 asparagine + 10 aspartate + 5 cysteine + 22 glutamate + 17 glutamine + 21 glycine + 277 H+ + 6 histidine + 10 isoleucine + 31 leucine + 19 lysine + 12 methionine + 6 phenylalanine + 284 Pi + 12 proline + 20 serine + 12 threonine + 5 tryptophan + 4 tyrosine + 21 valine  (lysosome)
   Genes: CTSA or CTSG or LGMN or CTSZ or CTSH or CTSC or CTSD or NAPSA or CTSL or CTSV or CTSK or CTSS or CTSB or TPP1 or CTSW or CTSF or CTSE or CTSO Closed in the default model.

29. MAR05286
   192 ATP + GM2A + 384 H2O → 192 ADP + 10 alanine + 4 arginine + 3 asparagine + 9 aspartate + 8 cysteine + 11 glutamate + 4 glutamine + 13 glycine + 197 H+ + 3 histidine + 12 isoleucine + 28 leucine + 11 lysine + 4 methionine + 5 phenylalanine + 192 Pi + 19 proline + 20 serine + 10 threonine + 3 tryptophan + 4 tyrosine + 12 valine  (lysosome)
   Genes: CTSA or CTSG or LGMN or CTSZ or CTSH or CTSC or CTSD or NAPSA or CTSL or CTSV or CTSK or CTSS or CTSB or TPP1 or CTSW or CTSF or CTSE or CTSO Closed in the default model.

30. MAR05287
   apocytochrome-C + 324 ATP + 648 H2O → 324 ADP + 38 alanine + 23 arginine + 5 asparagine + 14 aspartate + 6 cysteine + 15 glutamate + 7 glutamine + 28 glycine + 316 H+ + 10 histidine + 6 isoleucine + 37 leucine + 14 lysine + 14 methionine + 10 phenylalanine + 324 Pi + 26 proline + 25 serine + 10 threonine + 3 tryptophan + 14 tyrosine + 20 valine  (lysosome)
   Genes: CTSA or CTSG or LGMN or CTSZ or CTSH or CTSC or CTSD or NAPSA or CTSL or CTSV or CTSK or CTSS or CTSB or TPP1 or CTSW or CTSF or CTSE or CTSO Closed in the default model.

31. MAR05288, EC 4.2.1.134
   349 ATP + glycogenin + 698 H2O → 349 ADP + 22 alanine + 12 arginine + 12 asparagine + 26 aspartate + 6 cysteine + 15 glutamate + 14 glutamine + 18 glycine + 360 H+ + 9 histidine + 12 isoleucine + 39 leucine + 18 lysine + 8 methionine + 20 phenylalanine + 349 Pi + 15 proline + 31 serine + 25 threonine + 7 tryptophan + 13 tyrosine + 28 valine  (cytosol)
   Genes: HACD1 or HACD2
   Evidence: PMID 10395894, 10721716, 15489334, 8602861, 8661012

32. MAR05290
   apoB48 + 4562 ATP + 9124 H2O → 4562 ADP + 276 alanine + 150 arginine + 245 asparagine + 234 aspartate + 24 cysteine + 297 glutamate + 231 glutamine + 207 glycine + 4587 H+ + 114 histidine + 287 isoleucine + 536 leucine + 356 lysine + 79 methionine + 224 phenylalanine + 4562 Pi + 171 proline + 393 serine + 299 threonine + 37 tryptophan + 153 tyrosine + 250 valine  (lysosome)
   Genes: CTSA or CTSG or LGMN or CTSZ or CTSH or CTSC or CTSD or NAPSA or CTSL or CTSV or CTSK or CTSS or CTSB or TPP1 or CTSW or CTSF or CTSE or CTSO Closed in the default model.

33. MAR05291
   474 ATP + 948 H2O + LPL → 474 ADP + 34 alanine + 22 arginine + 20 asparagine + 22 aspartate + 10 cysteine + 31 glutamate + 13 glutamine + 32 glycine + 470 H+ + 16 histidine + 25 isoleucine + 38 leucine + 35 lysine + 7 methionine + 21 phenylalanine + 474 Pi + 20 proline + 43 serine + 25 threonine + 9 tryptophan + 17 tyrosine + 35 valine  (lysosome) Closed in the default model.

34. MAR09817
   104 ATP + 208 H2O + thioredoxin → 104 ADP + 8 alanine + 3 asparagine + 7 aspartate + 5 cysteine + 10 glutamate + 5 glutamine + 5 glycine + 109 H+ + histidine + 4 isoleucine + 6 leucine + 12 lysine + 3 methionine + 9 phenylalanine + 104 Pi + 3 proline + 7 serine + 4 threonine + tryptophan + tyrosine + 11 valine  (cytosol) Closed in the default model.

35. MAR09818
   165 ATP + 330 H2O + mitothioredoxin → 165 ADP + 11 alanine + 9 arginine + 4 asparagine + 12 aspartate + 3 cysteine + 6 glutamate + 10 glutamine + 10 glycine + 163 H+ + 3 histidine + 9 isoleucine + 15 leucine + 11 lysine + 4 methionine + 6 phenylalanine + 165 Pi + 12 proline + 8 serine + 12 threonine + 2 tryptophan + 2 tyrosine + 17 valine  (cytosol) Closed in the default model.